Fatty Acid Degradation in Neisseria meningitidis FAM18
Subsystem of 272831.7 (emmamglass/PATHGENN), a genome-scale metabolic model of Neisseria meningitidis FAM18. It holds 6 reactions and 7 genes.
The model file names no subsystems; reactions are grouped by the subsystem or pathway that their identifiers have in BiGG, VMH, KEGG or MetaCyc, so a group may be only a fragment of its pathway.
The model names genes by KEGG entries, such as std:SPPN_10495. These are probably homologs, not this organism's own genes.

1. primary_alcohol:NAD+ oxidoreductase (rxn05871_c), EC 1.1.1.1, 1.1.1.71
   1-Alcohol + NAD <=> RCHO + NADH + H+  (cytosol)
   Genes: std:SPPN_10495 or nmc:NMC0486 or halr:EFA46_010005 or nme:NMB1304

2. Butanoyl-CoA:oxygen 2-oxidoreductase (rxn31412_c), EC 1.3.3.6, 1.3.8.1, 1.3.99.-
   Butyryl-CoA + FAD <=> Crotonyl-CoA + FADH2  (cytosol)
   Genes: sphz:E3D81_05400 or fnu:FN1424

3. Probable Enoyl-Coa Hydratase/Isomerase (rxn34630_c), EC 4.2.1.-, 4.2.1.17, 4.2.1.55
   H2O + Crotonyl-CoA <=> (S)-3-Hydroxybutyryl-CoA  (cytosol)
   Genes: dex:HWD60_13890

4. Lauroyl-CoA:(acceptor) 2,3-oxidoreductase (rxn31441_c), EC 1.3.3.6, 1.3.99.-, 1.3.99.13
   (2E)-Dodecenoyl-CoA + FADH2 => Lauroyl-CoA + FAD  (cytosol)
   Genes: sphz:E3D81_05400

5. Octanoyl-CoA:oxygen 2-oxidoreductase (rxn31439_c), EC 1.3.3.6, 1.3.99.-, 1.3.99.13
   (2E)-Octenoyl-CoA + FADH2 => Octanoyl-CoA + FAD  (cytosol)
   Genes: sphz:E3D81_05400

6. Decanoyl-CoA:(acceptor) 2,3-oxidoreductase (rxn31451_c), EC 1.3.3.6, 1.3.99.-, 1.3.99.13
   (2E)-Decenoyl-CoA + FADH2 => Decanoyl-CoA + FAD  (cytosol)
   Genes: sphz:E3D81_05400

Genes: std:SPPN_10495, nmc:NMC0486, halr:EFA46_010005, nme:NMB1304, sphz:E3D81_05400, fnu:FN1424, dex:HWD60_13890